Lipopolysaccharide biosynthesis in Desulfovibrio fairfieldensis
Subsystem of 44742.4 (emmamglass/ProbioticsAndWomensHealth), a genome-scale metabolic model of Desulfovibrio fairfieldensis. It holds 14 reactions and 13 genes.
The model file names no subsystems; reactions are grouped by the subsystem or pathway that their identifiers have in BiGG, VMH, KEGG or MetaCyc, so a group may be only a fragment of its pathway.
Gene identifiers with a prefix, such as btrh:F543_17070, appear to be sequence matches in KEGG and can belong to other species.

- kdo2-lipid a + ACP <=> Lauroyl-KDO2-lipid IV(A) + Myristoyl-ACP in the cytosol. Endotoxin Synthesis (myristoyl transferase) (EC 2.3.1.-), encoded by btrh:F543_17070.
- UDP-2,3-bis(3-hydroxytetradecanoyl)glucosamine + Lipid X <=> Lipid A disaccharide + UDP in the cytosol. Udp-2,3-Bis(3-Hydroxytetradecanoyl)Glucosamine:2,3-Bis-(3-Hydroxytetradecanoyl)-Alpha-D-Glucosaminyl-1-Phosphate 2,3-Bis(3-Hydroxytetradecanoyl)-Glucosaminyltransferase (EC 2.4.1.182), encoded by bacc:BRDCF_p905.
- Lipid A disaccharide + ATP <=> Lipid IV(A) + ADP + H+ in the cytosol. Lipid-A 4'-Kinase (EC 2.7.1.130), encoded by net:Neut_2110.
- CMP-KDO + Lipid IV(A) <=> KDO-lipid IV(A) + CMP + H+ in the cytosol. Cmp-3-Deoxy-D-Manno-Oct-2-Ulosonate:Lipid Iva 3-Deoxy-D-Manno-Oct-2-Ulosonate Transferase (EC 2.4.99.12), encoded by hhl:Halha_2401 or hor:Hore_18890.
- CMP-KDO + KDO-lipid IV(A) <=> kdo2-lipid iva + CMP + H+ in the cytosol. Cmp-3-Deoxy-D-Manno-Oct-2-Ulosonate:(Kdo)-Lipid Iva 3-Deoxy-D-Manno-Oct-2-Ulosonate Transferase (EC 2.4.99.13), encoded by hhl:Halha_2401 or hor:Hore_18890.
- UDP-3-O-(beta-hydroxymyristoyl)-N-acetylglucosamine + H2O <=> UDP-3-O-(beta-hydroxymyristoyl)-D-glucosamine + Acetate in the cytosol. LpxC deacetylase (EC 3.5.1.108), encoded by bpo:BP951000_0642.
- Sedoheptulose7-phosphate <=> D-Glycero-D-manno-heptose7-phosphate in the cytosol. sedoheptulose 7-phosphate isomerase (EC 5.3.1.28), encoded by dfi:AXF13_06555 or dfi:AXF13_13995.
- D-Glycero-D-manno-heptose7-phosphate + ATP <=> D-Glycero-D-manno-heptose1-7-bisphosphate + ADP + H+ in the cytosol. D-glycero-D-manno-heptose 7-phosphate kinase (EC 2.7.1.167), encoded by dfi:AXF13_04470 or cwa:CwatDRAFT_1324.
- H2O + D-Glycero-D-manno-heptose1-7-bisphosphate <=> Phosphate + D-Glycero-D-manno-heptose1-phosphate in the cytosol. D-Glycero-Beta-D-Manno-Heptose 1,7-Bisphosphate 7-Phosphohydrolase (EC 3.1.3.82), encoded by dfi:AXF13_00830.
- D-Glycero-D-manno-heptose1-phosphate + ATP => ADP-D-glycero-D-manno-heptose + PPi in the cytosol. D-glycero-D-manno-hepose 1-phosphate adenyltransferase (EC 2.7.7.70), encoded by dfi:AXF13_04470 or cwa:CwatDRAFT_1324.
- ADP-D-glycero-D-manno-heptose <=> ADP-L-glycero-D-manno-heptose in the cytosol. ADP-D-glycero-D-manno-heptose 6-epimerase (EC 5.1.3.20), encoded by dfi:AXF13_01265.
- Sedoheptulose7-phosphate <=> (5R)-5-[(1R)-1-hydroxy-2-(phosphonatooxy)ethyl]-alpha-D-lyxopyranose in the cytosol. D-glycero-alpha-D-manno-heptose 7-phosphate aldose-ketose-isomerase (EC 5.3.1.28), encoded by dfi:AXF13_06555 or dfi:AXF13_13995.
- KDO + CTP => CMP-KDO + PPi + H+ in the cytosol. CTP:3-deoxy-D-manno-octulosonate cytidylyltransferase (EC 2.7.7.38), encoded by dfi:AXF13_02520.
- (5R)-5-[(1R)-1-hydroxy-2-(phosphonatooxy)ethyl]-1-O-phosphonato-alpha-D-lyxopyranose + H2O <=> 1-O-phosphonato-D-glycero-alpha-D-manno-heptopyranose + Phosphate in the cytosol. D-Glycero-Alpha-D-Manno-Heptose 1,7-Bisphosphate 7-Phosphohydrolase (EC 3.1.3.83), encoded by dfi:AXF13_00830.

Genes: btrh:F543_17070, dfi:AXF13_04470, cwa:CwatDRAFT_1324, net:Neut_2110, bacc:BRDCF_p905, dfi:AXF13_01265, bpo:BP951000_0642, dfi:AXF13_06555, dfi:AXF13_13995, hhl:Halha_2401, hor:Hore_18890, dfi:AXF13_02520, dfi:AXF13_00830